1122921.3 (emmamglass/ProbioticsAndWomensHealth): Styrene degradation
Organism: Paenibacillus massiliensis 2301065 = DSM 16942
5 reactions and 12 genes.
The model file names no subsystems; reactions are grouped by the subsystem or pathway that their identifiers have in BiGG, VMH, KEGG or MetaCyc, so a group may be only a fragment of its pathway.
Identifiers like buo:BRPE64_BCDS04570 are KEGG genes, often of other species, which seem to stand in for this genome's matching genes.

1. 2-phenylacetamide hydro-lyase (nitrile-forming) (rxn07644_c), EC 4.2.1.84
   Benzyl cyanide + H2O ⇌ 2-Phenylacetamide  (cytosol)
   Genes: buo:BRPE64_BCDS04570

2. Nitrile hydratase (rxn31933_c), EC 4.2.1.84
   Vinyl cyanide + H2O ⇌ Acrylamide  (cytosol)
   Genes: buo:BRPE64_BCDS04570

3. Acrylamidase (rxn38278_c), EC 3.5.1.4
   Acrylamide + H2O → Acrylate + NH3  (cytosol)
   Genes: fbt:D770_25305 or lagg:B0E33_10030 or saca:FFV09_23315 or pbd:PBOR_08270 or pta:HPL003_22105 or paee:R70331_07235 or vei:Veis_0353 or pbv:AR543_03710

4. rxn03798 (rxn03798_c), EC 2.8.3.1
   Acetate + Lactoyl-CoA ⇌ Acetyl-CoA + L-Lactate  (cytosol)
   Genes: plen:EIM92_10495

5. rxn03704 (rxn03704_c), EC 1.13.11.2
   3-Vinylcatechol + O2 → 2-Hydroxy-6-oxoocta-2,4,7-trienoate + H+  (cytosol)
   Genes: vah:G7081_05305 or paih:ASL14_25205